Inorganic Ion Transport and Metabolism in Propionibacterium humerusii P08
Subsystem of EMBL GEMs Propionibacterium humerusii P08, a genome-scale metabolic model of Propionibacterium humerusii P08. It holds 23 reactions and 12 genes.
The model file names no subsystems; reactions are grouped by the subsystem or pathway that their identifiers have in BiGG, VMH, KEGG or MetaCyc, so a group may be only a fragment of its pathway.

1. Chloride transport out via proton antiport (2:1) (periplasm)
   H+ [cytosol] + 2 Chloride [periplasm] -> 2 Chloride [cytosol] + H+ [periplasm]
   Genes: K6J76_RS00390 [WP_036958496_1]

2. Cobalt (Co+2) transport out via proton antiport (periplasm)
   Co2+ [cytosol] + H+ [periplasm] -> H+ [cytosol] + Co2+ [periplasm]
   Genes: WP_002526762.1 or K6J76_RS08730 [WP_002528567_1] or K6J76_RS10050 [WP_002533849_1]

3. Enterochelin Esterase, EC 3.1.1
   Enterochelin + 3 H2O -> 3 2,3-dihydroxybenzoylserine + 3 H+  (cytosol)

4. Mercury (Hg+2) transport out via proton antiport (periplasm)
   Hg2+ [cytosol] + H+ [periplasm] -> H+ [cytosol] + Hg2+ [periplasm]
   Genes: K6J76_RS10050 [WP_002533849_1]

5. Manganese (Mn+2) transport out via proton antiport (periplasm)
   Mn2+ [cytosol] + H+ [periplasm] -> H+ [cytosol] + Mn2+ [periplasm]
   Genes: WP_002526762.1 or K6J76_RS08730 [WP_002528567_1] or K6J76_RS10050 [WP_002533849_1]

6. Molybdate transport via ABC system (periplasm), EC 3.6.3.29
   ATP [cytosol] + H2O [cytosol] + Molybdate [periplasm] -> ADP [cytosol] + H+ [cytosol] + Molybdate [cytosol] + Phosphate [cytosol]

7. Sodium proton antiporter (H:NA is 2) (periplasm)
   Sodium [cytosol] + 2 H+ [periplasm] -> 2 H+ [cytosol] + Sodium [periplasm]
   Genes: WP_002529118.1

8. Sodium transport out via proton antiport (cytoplasm to periplasm)
   Sodium [cytosol] + H+ [periplasm] -> H+ [cytosol] + Sodium [periplasm]
   Genes: WP_002528237.1

9. Ammonia reversible transport (periplasm)
   Ammonium [periplasm] <-> Ammonium [cytosol]
   Genes: none (spontaneous)

10. Nickle (Ni+2) transport out via proton antiport (periplasm)
   Nickel [cytosol] + H+ [periplasm] -> H+ [cytosol] + Nickel [periplasm]
   Genes: WP_002526762.1 or K6J76_RS08730 [WP_002528567_1] or K6J76_RS10050 [WP_002533849_1]

11. NO transport (diffusion)
   Nitric oxide [periplasm] <-> Nitric oxide [cytosol]
   Genes: none (spontaneous)

12. Sulfate transport in via proton symport (periplasm to cytoplasm)
   H+ [periplasm] + Sulfate [periplasm] -> H+ [cytosol] + Sulfate [cytosol]

13. Cadmium (Cd+2) transport out via proton antiport (periplasm)
   Cadmium [cytosol] + H+ [periplasm] -> H+ [cytosol] + Cadmium [periplasm]
   Genes: WP_002526762.1 or K6J76_RS08730 [WP_002528567_1] or K6J76_RS10050 [WP_002533849_1]

14. Cadmium (+2) transport in via permease (no H+)
   Cadmium [periplasm] -> Cadmium [cytosol]

15. Iron (II) transport via ABC system (periplasm)
   ATP [cytosol] + H2O [cytosol] + Fe2+ [periplasm] -> ADP [cytosol] + Fe2+ [cytosol] + H+ [cytosol] + Phosphate [cytosol]
   Genes: obgE [WP_002527563_1]

16. Iron (Fe+2) transport out via proton antiport (periplasm)
   Fe2+ [cytosol] + H+ [periplasm] -> H+ [cytosol] + Fe2+ [periplasm]
   Genes: K6J76_RS10050 [WP_002533849_1]

17. Iron (II) transport in via proton symport (periplasm)
   Fe2+ [periplasm] + H+ [periplasm] -> Fe2+ [cytosol] + H+ [cytosol]
   Genes: K6J76_RS10415 [WP_081414890_1]

18. Potassium transport in via proton symport (periplasm)
   H+ [periplasm] + Potassium [periplasm] -> H+ [cytosol] + Potassium [cytosol]
   Genes: WP_002526830.1 or WP_002527305.1 or K6J76_RS11290 [WP_002528219_1]

19. Potassium transport out via proton antiport (periplasm)
   Potassium [cytosol] + H+ [periplasm] -> H+ [cytosol] + Potassium [periplasm]
   Genes: WP_002526830.1

20. Nitrite transport in via proton symport, reversible (periplasm)
   H+ [periplasm] + Nitrite [periplasm] <-> H+ [cytosol] + Nitrite [cytosol]
   Genes: WP_002526908.1

21. Nitrate transport in via nitrite antiport (periplasm)
   Nitrite [cytosol] + Nitrate [periplasm] -> Nitrate [cytosol] + Nitrite [periplasm]
   Genes: WP_002526908.1

22. Zinc (Zn+2) transport out via proton antiport (periplasm)
   Zinc [cytosol] + H+ [periplasm] -> H+ [cytosol] + Zinc [periplasm]
   Genes: WP_002526762.1 or K6J76_RS08730 [WP_002528567_1] or K6J76_RS10050 [WP_002533849_1]

23. Zinc transport in via permease (no H+)
   Zinc [periplasm] -> Zinc [cytosol]